A KEGG organism pathway
Organism: Synechococcus sp. JA-3-3Ab (Prokaryotes > Bacteria > Cyanobacteriota > Synechococcus)
The steps and any description are KEGG's general ones. This genome's genes are matched to them by orthology.

Reactions:
Isopenicillin N <=> Penicillin N (R04147, EC 5.1.1.17). Catalysed by isopenicillin-N epimerase: cefD (CYA_0818).
Penicillin => Penicilloic acid. Penicillin + H2O <=> Penicilloic acid (R06363, EC 3.5.2.6). Catalysed by beta-lactamase class A: CYA_0811.

Name of this pathway: Penicillin and cephalosporin biosynthesis - Synechococcus sp. JA-3-3Ab
KEGG pathway cya00311
Class: Metabolism > Biosynthesis of other secondary metabolites

Penicillins (Penams) and cephalosporins (cephems) are beta-lactam antibiotics containing 6-aminopenicillanate (6-APA) and 7-aminocephalosporanate (7-ACA) nuclei, respectively. 6-APA and 7-ACA are key intermediates for a variety of semisynthetic penicillin and cephalosporin derivatives. Penicillins are produced only by fungi, while cephalosporins (including cephamycins) are produced by fungi and bacteria. Both antibiotics are synthesized from L-2-aminoadipate, L-cysteine and L-valine through a common pathway. It starts with the condensation of these three amino acids by the non-ribosomal peptide synthetase to form the tripeptide delta-(L-2-aminoadipyl)-L-cysteinyl-D-valine (ACV). The linear ACV tripeptide is then converted to bicyclic isopenicillin N by isopenicillin N synthase, in which the beta-lactam ring is formed. Isopenicillin N is the branch point of penicillin and cephalosporin pathways.
